Path2Models BMID000000142771: Benzoxazinoid biosynthesis
Organism: Helicobacter pylori Puno135
1 reaction and 1 gene.
The model assigns no subsystems; reactions are grouped by the KEGG pathway of their KEGG reaction, so a group may be only a fragment of its pathway. Arrows are two-way because the pipeline did not curate directions.

reaction | equation | compartment | EC | gene rule | PMID
MNXR5141_i: (1S,2R)-1-C-(indol-3-yl)glycerol 3-phosphate D-glyceraldehyde-3-phosphate-lyase | indole + D-glyceraldehyde 3-phosphate <-> (1S,2R)-1-C-(indol-3-yl)glycerol 3-phosphate(2-) | intracellular | 4.1.2.8, 4.2.1.20 | HPPN135_06560 | -